faecalibacterium_taiwanense (brovolia/bacmodel): pyruvate fermentation to propanoate II (acrylate pathway)
Organism: Faecalibacterium taiwanense
4 reactions and 3 genes.

- Propionate + Lactoyl-CoA <-> H+ + L-Lactate + Propionyl-CoA in the cytosol. lactoyl-CoA:propanoate CoA-transferase (EC 2.8.3.1, 2.8.3.8), encoded by scaffold5_size311984_112.
- Acetyl-CoA + Propionate <-> Acetate + Propionyl-CoA in the cytosol. Acetyl-CoA:propanoate CoA-transferase (EC 2.8.3.1, 2.8.3.8), encoded by scaffold5_size311984_112.
- Acetate + Lactoyl-CoA <-> H+ + L-Lactate + Acetyl-CoA in the cytosol. rxn03798 (EC 2.8.3.1, 2.8.3.8), encoded by scaffold5_size311984_112.
- NADH + Acrylyl-CoA -> NAD + Propionyl-CoA in the cytosol. acryloyl-CoA reductase (EC 1.3.1.95), encoded by scaffold2_size492260_290 and scaffold2_size492260_291.